Metabolic pathways - Cellulomonas sp. ES6 (part 3 of 3)
KEGG pathway cele01100
Organism: Cellulomonas sp. ES6 (Prokaryotes > Bacteria > Actinomycetota > Cellulomonas)
Genes are placed on KEGG's reference pathway by orthology. The organism may not use every step.
Only part of this genome's gene assignments is listed here.

[Further reactions]
* Enolpyruvoyl-2-diphospho-5'-guanosine <=> Dehydro coenzyme F420-0. Enolpyruvoyl-2-diphospho-5'-guanosine + 7,8-Didemethyl-8-hydroxy-5-deazariboflavin <=> GMP + Dehydro coenzyme F420-0 (R12648, EC 2.7.8.28). Catalysed by LPPG:FO 2-phospho-L-lactate transferase: cofD.
* 2-Oxoglutarate <=> Succinyl-CoA. 2-Oxoglutarate + CoA + NAD+ <=> Succinyl-CoA + CO2 + NADH + H+ (R08549, EC 1.2.1.105). Catalysed by dihydrolipoyl dehydrogenase: lpdA; multifunctional 2-oxoglutarate metabolism enzyme: P9841_17250.
* D-Glutamate <=> D-Glutamine. D-Glutamine + H2O <=> D-Glutamate + Ammonia (R01579, EC 3.5.1.2). Catalysed by phosphoribosylformylglycinamidine synthase subunit PurQ / glutaminase: purQ.
* Succinate semialdehyde <=> 2,4-Dihydroxyhept-2-enedioate. Succinate semialdehyde + Pyruvate <=> 2,4-Dihydroxyhept-2-enedioate (R01647, EC 4.1.2.52). Catalysed by 4-hydroxy-2-oxoheptanedioate aldolase: P9841_10550.
* 2-Hydroxy-6-oxoocta-2,4,7-trienoate <=> 3-Vinylcatechol. 3-Vinylcatechol + Oxygen <=> 2-Hydroxy-6-oxoocta-2,4,7-trienoate (R05404, EC 1.13.11.2). Catalysed by catechol 2,3-dioxygenase: P9841_04455.
* Mandelonitrile <=> Prunasin. Prunasin + H2O <=> Mandelonitrile + D-Glucose (R02558, EC 3.2.1.21). Catalysed by beta-glucosidase: P9841_04715, P9841_14855.
* Prunasin <=> Amygdalin. Prunasin + D-Glucose <=> Amygdalin + H2O (R02985, EC 3.2.1.21). Catalysed by beta-glucosidase: P9841_04715, P9841_14855.
* Quercetin <=> Isoquercitrin. Isoquercitrin + H2O <=> Quercetin + beta-D-Glucose (R13065, EC 3.2.1.21). Catalysed by beta-glucosidase: P9841_04715, P9841_14855.
* Itaconate <=> Itaconyl-CoA. ATP + Itaconate + CoA <=> ADP + Orthophosphate + Itaconyl-CoA (R02404, EC 6.2.1.5). Catalysed by succinyl-CoA synthetase alpha subunit: sucD; succinyl-CoA synthetase beta subunit: sucC.
* GDP <=> GTP. GTP + Pyruvate <=> GDP + Phosphoenolpyruvate (R00430, EC 2.7.1.40). Catalysed by pyruvate kinase: pyk.
* Guanine <=> GMP. GMP + Diphosphate <=> Guanine + 5-Phospho-alpha-D-ribose 1-diphosphate (R01229, EC 2.4.2.8). Catalysed by hypoxanthine phosphoribosyltransferase: hpt (P9841_08500).
* Xanthine <=> Xanthosine 5'-phosphate. Xanthosine 5'-phosphate + Diphosphate <=> Xanthine + 5-Phospho-alpha-D-ribose 1-diphosphate (R02142, EC 2.4.2.8). Catalysed by hypoxanthine phosphoribosyltransferase: hpt.
* Xanthosine <=> Xanthine. Xanthosine + Orthophosphate <=> Xanthine + alpha-D-Ribose 1-phosphate (R02297, EC 2.4.2.1). Catalysed by purine-nucleoside phosphorylase: deoD.
* dGTP <=> dGMP. dGTP + H2O <=> dGMP + Diphosphate (R01855, EC 3.6.1.-). Catalysed by XTP/dITP diphosphohydrolase: rdgB (P9841_04200).
* Deoxyguanosine <=> Guanine. Deoxyguanosine + Orthophosphate <=> Guanine + 2-Deoxy-D-ribose 1-phosphate (R01969, EC 2.4.2.1). Catalysed by purine-nucleoside phosphorylase: deoD.
* GTP <=> dGTP. GTP + Formate <=> dGTP + CO2 + H2O (R11633, EC 1.1.98.6). Catalysed by ribonucleoside-triphosphate reductase (formate): nrdD (P9841_10775).
* Tetrahydrofolate <=> 10-Formyltetrahydrofolate. 10-Formyltetrahydrofolate + H2O <=> Formate + Tetrahydrofolate (R00944, EC 3.5.1.10). Catalysed by formyltetrahydrofolate deformylase: purU (P9841_16020).
* Tetrahydrofolate <=> 10-Formyltetrahydrofolate. L-Methionyl-tRNA + 10-Formyltetrahydrofolate <=> Tetrahydrofolate + N-Formylmethionyl-tRNA (R03940, EC 2.1.2.9). Catalysed by methionyl-tRNA formyltransferase: fmt (P9841_01130).
* Tetrahydrofolate <=> 5,10-Methenyltetrahydrofolate. 5'-Phosphoribosylglycinamide + 5,10-Methenyltetrahydrofolate + H2O <=> 5'-Phosphoribosyl-N-formylglycinamide + Tetrahydrofolate (R04326, EC 2.1.2.2). Catalysed by phosphoribosylglycinamide formyltransferase 1: purN.
* Adenosine <=> Adenine. Adenosine + Orthophosphate <=> Adenine + alpha-D-Ribose 1-phosphate (R01561, EC 2.4.2.1). Catalysed by purine-nucleoside phosphorylase: deoD; purine-nucleoside/S-methyl-5'-thioadenosine phosphorylase / adenosine deaminase: pgeF.
* dATP <=> dADP. dATP + Pyruvate <=> dADP + Phosphoenolpyruvate (R01138, EC 2.7.1.40). Catalysed by pyruvate kinase: pyk.
* Deoxyadenosine <=> Deoxyinosine. Deoxyadenosine + H2O <=> Deoxyinosine + Ammonia (R02556, EC 3.5.4.4). Catalysed by adenosine deaminase: P9841_08625.
* Deoxyadenosine <=> Adenine. Deoxyadenosine + Orthophosphate <=> Adenine + 2-Deoxy-D-ribose 1-phosphate (R02557, EC 2.4.2.1). Catalysed by purine-nucleoside phosphorylase: deoD.
* ATP <=> dATP. ATP + Formate <=> dATP + CO2 + H2O (R11634, EC 1.1.98.6). Catalysed by ribonucleoside-triphosphate reductase (formate): nrdD.
* Hypoxanthine <=> Adenine. Adenine + H2O <=> Hypoxanthine + Ammonia (R01244, EC 3.5.4.2). Catalysed by adenine deaminase: add (P9841_17515).
* Hypoxanthine <=> Deoxyinosine. Deoxyinosine + Orthophosphate <=> Hypoxanthine + 2-Deoxy-D-ribose 1-phosphate (R02748, EC 2.4.2.1). Catalysed by purine-nucleoside phosphorylase: deoD.
* IMP <=> Hypoxanthine. IMP + Diphosphate <=> Hypoxanthine + 5-Phospho-alpha-D-ribose 1-diphosphate (R01132, EC 2.4.2.8). Catalysed by hypoxanthine phosphoribosyltransferase: hpt.
* Dimethylallyl diphosphate <=> tRNA containing 6-isopentenyladenosine. Dimethylallyl diphosphate + tRNA adenine <=> Diphosphate + tRNA containing 6-isopentenyladenosine (R01122, EC 2.5.1.75). Catalysed by tRNA dimethylallyltransferase: miaA (P9841_18495).
* 3-Methyl-2-oxobutanoic acid <=> [Dihydrolipoyllysine-residue (2-methylpropanoyl)transferase] S-(2-methylpropanoyl)dihydrolipoyllysine. 3-Methyl-2-oxobutanoic acid + Enzyme N6-(lipoyl)lysine <=> [Dihydrolipoyllysine-residue (2-methylpropanoyl)transferase] S-(2-methylpropanoyl)dihydrolipoyllysine + CO2 (R01701, EC 1.2.4.4). Catalysed by 2-oxoisovalerate dehydrogenase E1 component subunit beta: P9841_11735.
* 2-Oxobutanoate <=> Propanoyl-CoA. 2-Oxobutanoate + CoA <=> Propanoyl-CoA + Formate (R06987, EC 2.3.1.54). Catalysed by formate C-acetyltransferase: pflB.
* 2-Oxobutanoate <=> 2-(alpha-Hydroxypropyl)thiamine diphosphate. 2-Oxobutanoate + Thiamin diphosphate <=> 2-(alpha-Hydroxypropyl)thiamine diphosphate + CO2 (R10996, EC 1.2.4.4). Catalysed by 2-oxoisovalerate dehydrogenase E1 component subunit beta: P9841_11735.
* 2-(alpha-Hydroxypropyl)thiamine diphosphate <=> Enzyme N6-(S-propyldihydrolipoyl)lysine. 2-(alpha-Hydroxypropyl)thiamine diphosphate + Enzyme N6-(lipoyl)lysine <=> Enzyme N6-(S-propyldihydrolipoyl)lysine + Thiamin diphosphate (R10997, EC 1.2.4.4). Catalysed by 2-oxoisovalerate dehydrogenase E1 component subunit beta: P9841_11735.
* (S)-3-Methyl-2-oxopentanoic acid <=> [Dihydrolipoyllysine-residue (2-methylpropanoyl)transferase] S-(2-methylbutanoyl)dihydrolipoyllysine. (S)-3-Methyl-2-oxopentanoic acid + Enzyme N6-(lipoyl)lysine <=> [Dihydrolipoyllysine-residue (2-methylpropanoyl)transferase] S-(2-methylbutanoyl)dihydrolipoyllysine + CO2 (R04225, EC 1.2.4.4). Catalysed by 2-oxoisovalerate dehydrogenase E1 component subunit beta: P9841_11735.
* alpha-D-Glucose <=> D-Fructose (R00878, EC 5.3.1.5). Catalysed by xylose isomerase: xylA (P9841_08400).
* D-Fructose 1-phosphate <=> Glycerone phosphate. D-Fructose 1-phosphate <=> Glycerone phosphate + D-Glyceraldehyde (R02568, EC 4.1.2.13). Catalysed by fructose-bisphosphate aldolase, class II: P9841_11400.
* beta-D-Glucose <=> beta-D-Glucose 6-phosphate. ATP + beta-D-Glucose <=> ADP + beta-D-Glucose 6-phosphate (R01600, EC 2.7.1.2). Catalysed by glucokinase: P9841_12220.
* alpha-D-Glucose 6-phosphate <=> alpha-D-Glucose. Protein N(pi)-phospho-L-histidine + D-Glucose <=> Protein histidine + alpha-D-Glucose 6-phosphate (R02738, EC 2.7.1.199). Catalysed by sugar PTS system EIIA component: P9841_04845.
* CDP <=> CMP. ATP + CMP <=> ADP + CDP (R00512, EC 2.7.4.25). Catalysed by CMP/dCMP kinase: cmk (P9841_01910).
* dCTP <=> dUTP. dCTP + H2O <=> dUTP + Ammonia (R02325, EC 3.5.4.13). Catalysed by dCTP deaminase: dcd (P9841_11840).
* dUTP <=> UTP. UTP + Formate <=> dUTP + CO2 + H2O (R11635, EC 1.1.98.6). Catalysed by ribonucleoside-triphosphate reductase (formate): nrdD.
* CTP <=> dCTP. CTP + Formate <=> dCTP + CO2 + H2O (R11636, EC 1.1.98.6). Catalysed by ribonucleoside-triphosphate reductase (formate): nrdD.
* L-Serine <=> 5,10-Methylenetetrahydromethanopterin. L-Serine + 5,6,7,8-Tetrahydromethanopterin <=> 5,10-Methylenetetrahydromethanopterin + Glycine + H2O (R09099, EC 2.1.2.1). Catalysed by glycine hydroxymethyltransferase: glyA.
* Uroporphyrinogen I <=> Coproporphyrinogen I. Uroporphyrinogen I <=> Coproporphyrinogen I + 4 CO2 (R04972, EC 4.1.1.37). Catalysed by uroporphyrinogen decarboxylase: hemE.
* Hydroxyproline <=> L-1-Pyrroline-3-hydroxy-5-carboxylate. Hydroxyproline + NAD+ <=> L-1-Pyrroline-3-hydroxy-5-carboxylate + NADH + H+ (R03291, EC 1.5.1.2). Catalysed by pyrroline-5-carboxylate reductase: proC.
* Hydroxyproline <=> L-1-Pyrroline-3-hydroxy-5-carboxylate. Hydroxyproline + NADP+ <=> L-1-Pyrroline-3-hydroxy-5-carboxylate + NADPH + H+ (R03293, EC 1.5.1.2). Catalysed by pyrroline-5-carboxylate reductase: proC.
* alpha-D-Ribose 1-phosphate <=> D-Ribose 5-phosphate (R01057, EC 5.4.2.2). Catalysed by phosphoglucomutase: pgm.
* UMP <=> Uracil. UMP + Diphosphate <=> Uracil + 5-Phospho-alpha-D-ribose 1-diphosphate (R00966, EC 2.4.2.9). Catalysed by uracil phosphoribosyltransferase: upp (P9841_12110); pyrimidine operon attenuation protein / uracil phosphoribosyltransferase: pyrR (P9841_01060).
* Thiamin diphosphate <=> Thiamin monophosphate. Thiamin diphosphate + H2O <=> Thiamin monophosphate + Orthophosphate (R00615, EC 3.6.1.-). Catalysed by ribosome biogenesis GTPase / thiamine phosphate phosphatase: rsgA.
* 1-Phosphatidyl-D-myo-inositol <=> Phosphatidyl-myo-inositol monomannoside. GDP-D-mannose + 1-Phosphatidyl-D-myo-inositol <=> GDP + Phosphatidyl-myo-inositol monomannoside (R12038, EC 2.4.1.345). Catalysed by phosphatidyl-myo-inositol alpha-mannosyltransferase: P9841_05340.
* Links Ubiquinol and Ubiquinone. 2 Ubiquinol + Oxygen + 4 H+ <=> 2 Ubiquinone + 2 H2O + 4 H+ (R11325, EC 7.1.1.7). Catalysed by cytochrome bd ubiquinol oxidase subunit II: cydB (P9841_04600).
* UDP-N-acetylmuramoyl-L-alanyl-gamma-D-glutamyl-meso-2,6-diaminopimelate <=> UDP-N-acetylmuramoyl-L-alanyl-D-glutamyl-6-carboxy-L-lysyl-D-alanyl-D-alanine. ATP + UDP-N-acetylmuramoyl-L-alanyl-gamma-D-glutamyl-meso-2,6-diaminopimelate + D-Alanyl-D-alanine <=> ADP + Orthophosphate + UDP-N-acetylmuramoyl-L-alanyl-D-glutamyl-6-carboxy-L-lysyl-D-alanyl-D-alanine (R04617, EC 6.3.2.10). Catalysed by UDP-N-acetylmuramoyl-tripeptide--D-alanyl-D-alanine ligase: murF (P9841_18665).
* UDP-N-acetylmuramoyl-L-alanyl-D-glutamyl-6-carboxy-L-lysyl-D-alanyl-D-alanine <=> Undecaprenyl-diphospho-N-acetylmuramoyl-L-alanyl-D-glutamyl-meso-2,6-diaminopimeloyl-D-alanyl-D-alanine. UDP-N-acetylmuramoyl-L-alanyl-D-glutamyl-6-carboxy-L-lysyl-D-alanyl-D-alanine + di-trans,poly-cis-Undecaprenyl phosphate <=> UMP + Undecaprenyl-diphospho-N-acetylmuramoyl-L-alanyl-D-glutamyl-meso-2,6-diaminopimeloyl-D-alanyl-D-alanine (R05630, EC 2.7.8.13). Catalysed by phospho-N-acetylmuramoyl-pentapeptide-transferase: mraY (P9841_18670).
* Sucrose <=> D-Glucose + D-Fructose. Sucrose + H2O <=> D-Fructose + D-Glucose (R00801, EC 3.2.1.20). Catalysed by alpha-glucosidase: P9841_16460, P9841_17855.
* alpha,alpha'-Trehalose 6-phosphate <=> alpha,alpha-Trehalose. alpha,alpha'-Trehalose 6-phosphate + H2O <=> alpha,alpha-Trehalose + Orthophosphate (R02778, EC 3.1.3.12). Catalysed by trehalose 6-phosphate phosphatase: otsB (P9841_08260).
* Cellobiose <=> D-Glucose. Cellobiose + H2O <=> 2 D-Glucose (R00306, EC 3.2.1.21). Catalysed by beta-glucosidase: P9841_04715, P9841_14855.
* Cellodextrin <=> Cellobiose. Cellodextrin + (n-2) H2O <=> (n-2) D-Glucose + Cellobiose (R02887, EC 3.2.1.21). Catalysed by beta-glucosidase: P9841_04715, P9841_14855.
* beta-D-Glucoside <=> D-Glucose. beta-D-Glucoside + H2O <=> D-Glucose + ROH (R03527, EC 3.2.1.21). Catalysed by beta-glucosidase: P9841_04715, P9841_14855.
* L-Arabinose <=> L-Ribulose (R01761, EC 5.3.1.4). Catalysed by L-arabinose isomerase: araA (P9841_09075).
* O-Succinyl-L-homoserine <=> L-Homocysteine. O-Succinyl-L-homoserine + Hydrogen sulfide <=> L-Homocysteine + Succinate (R01288, EC 2.5.1.-). Catalysed by O-succinylhomoserine sulfhydrylase: P9841_14300.
* 3-Hydroxyanthranilate <=> Cinnavalininate. 2 3-Hydroxyanthranilate + 4 Oxygen <=> Cinnavalininate + 2 Superoxide + 2 Hydrogen peroxide + 2 H+ (R02670, EC 1.11.1.6). Catalysed by catalase: P9841_18820.
* Nicotinate D-ribonucleoside <=> Nicotinate. Nicotinate D-ribonucleoside + Orthophosphate <=> Nicotinate + alpha-D-Ribose 1-phosphate + H+ (R02295, EC 2.4.2.1). Catalysed by purine-nucleoside phosphorylase: deoD.
* NAD+ <=> NADP+. NADPH + NAD+ + H+ <=> NADP+ + NADH + H+ (R13176, EC 7.1.1.1). Catalysed by proton-translocating NAD(P)+ transhydrogenase subunit beta: pntB (P9841_06250).
* dGDP <=> dGTP. dGTP + Pyruvate <=> dGDP + Phosphoenolpyruvate (R01858, EC 2.7.1.40). Catalysed by pyruvate kinase: pyk.
* dGDP <=> dGMP. ATP + dGMP <=> ADP + dGDP (R02090, EC 2.7.4.8). Catalysed by guanylate kinase: gmk.
* dCDP <=> dCMP. ATP + dCMP <=> ADP + dCDP (R01665, EC 2.7.4.25). Catalysed by CMP/dCMP kinase: cmk.
* Links Enzyme N6-(lipoyl)lysine + 4-Methyl-2-oxopentanoate and [Dihydrolipoyllysine-residue (2-methylpropanoyl)transferase] S-(3-methylbutanoyl)dihydrolipoyllysine. 4-Methyl-2-oxopentanoate + Enzyme N6-(lipoyl)lysine <=> [Dihydrolipoyllysine-residue (2-methylpropanoyl)transferase] S-(3-methylbutanoyl)dihydrolipoyllysine + CO2 (R01702, EC 1.2.4.4). Catalysed by 2-oxoisovalerate dehydrogenase E1 component subunit beta: P9841_11735.
* L-Alanine <=> Pyruvate. L-Alanine + NAD+ + H2O <=> Pyruvate + Ammonia + NADH + H+ (R00396, EC 1.4.1.1). Catalysed by alanine dehydrogenase: ald (P9841_02320).
* L-Alanine <=> D-Alanine (R00401, EC 5.1.1.1). Catalysed by alanine racemase: alr (P9841_15680).
* 2,3-Dihydroxytoluene <=> 2-Hydroxy-6-keto-2,4-heptadienoate. 2,3-Dihydroxytoluene + Oxygen <=> 2-Hydroxy-6-keto-2,4-heptadienoate (R04089, EC 1.13.11.2). Catalysed by catechol 2,3-dioxygenase: P9841_04455.
* Indole <=> L-Tryptophan. L-Serine + Indole <=> L-Tryptophan + H2O (R00674, EC 4.2.1.20). Catalysed by tryptophan synthase alpha chain: trpA.
* O-Phospho-L-serine <=> L-Cysteine. O-Phospho-L-serine + Hydrogen sulfide <=> L-Cysteine + Orthophosphate (R07274, EC 2.5.1.47). Catalysed by cysteine synthase: cysK.
* Thymine <=> Thymidine. Thymidine + Orthophosphate <=> Thymine + 2-Deoxy-D-ribose 1-phosphate (R01570, EC 2.4.2.4). Catalysed by thymidine phosphorylase: P9841_05710.
* Urea-1-carboxylate <=> CO2. Urea-1-carboxylate + H2O <=> 2 CO2 + 2 Ammonia (R00005, EC 3.5.1.54). Catalysed by allophanate hydrolase: atzF (P9841_16865).
* ADP-glucose <=> alpha-Maltose 1-phosphate. ADP-glucose + D-Glucose 1-phosphate <=> ADP + alpha-Maltose 1-phosphate (R11530, EC 2.4.1.342). Catalysed by alpha-maltose-1-phosphate synthase: glgA (P9841_00225).
* Starch <=> Dextrin. Starch <=> Dextrin + Maltose (R02112, EC 3.2.1.1). Catalysed by maltose alpha-D-glucosyltransferase / alpha-amylase: treS (P9841_05145).
* Maltodextrin <=> Maltose. Maltodextrin + H2O <=> Maltose (R11262, EC 3.2.1.1). Catalysed by maltose alpha-D-glucosyltransferase / alpha-amylase: treS.
* Maltose <=> D-Glucose. Maltose + H2O <=> 2 D-Glucose (R00028, EC 3.2.1.20). Catalysed by alpha-glucosidase: P9841_16460, P9841_17855.
* Maltose <=> alpha,alpha-Trehalose (R01557, EC 5.4.99.16). Catalysed by maltose alpha-D-glucosyltransferase / alpha-amylase: treS.
* Maltose <=> D-Glucose. Amylose + n D-Glucose <=> n Maltose (R05196, EC 2.4.1.25). Catalysed by 4-alpha-glucanotransferase: malQ.
* Naringenin <=> Naringenin 7-O-beta-D-glucoside. Naringenin 7-O-beta-D-glucoside + H2O <=> Naringenin + beta-D-Glucose (R13081, EC 3.2.1.21). Catalysed by beta-glucosidase: P9841_04715, P9841_14855.
* (S)-4-Hydroxymandelonitrile <=> Dhurrin. Dhurrin + H2O <=> (S)-4-Hydroxymandelonitrile + beta-D-Glucose (R10035, EC 3.2.1.21). Catalysed by beta-glucosidase: P9841_04715, P9841_14855.
* Propanoate <=> Propanoyl-CoA. ATP + Propanoate + CoA <=> AMP + Diphosphate + Propanoyl-CoA (R00925, EC 6.2.1.1). Catalysed by acetyl-CoA synthetase: acs.
* Propanoate <=> Propanoyl-CoA. Acetyl-CoA + Propanoate <=> Acetate + Propanoyl-CoA (R00928, EC 2.8.3.1). Catalysed by propionate CoA-transferase: P9841_09265.
* Glycerone <=> Glycerone phosphate. Phosphoenolpyruvate + Glycerone <=> Pyruvate + Glycerone phosphate (R01012, EC 2.7.1.121). Catalysed by phosphoenolpyruvate---glycerone phosphotransferase subunit DhaK: dhaK (P9841_17945); phosphoenolpyruvate---glycerone phosphotransferase subunit DhaL: dhaL (P9841_17950); phosphoenolpyruvate---glycerone phosphotransferase subunit DhaM: dhaM (P9841_17955).
* 3,4-Dihydroxymandelaldehyde <=> 3,4-Dihydroxyphenylethyleneglycol. 3,4-Dihydroxyphenylethyleneglycol + NAD+ <=> 3,4-Dihydroxymandelaldehyde + NADH + H+ (R04880, EC 1.1.1.1). Catalysed by acetaldehyde dehydrogenase / alcohol dehydrogenase: adhE; alcohol dehydrogenase, propanol-preferring: adhP.
* N-Methylhydantoin <=> N-Carbamoylsarcosine. ATP + N-Methylhydantoin + 2 H2O <=> ADP + Orthophosphate + N-Carbamoylsarcosine (R03187, EC 3.5.2.14). Catalysed by N-methylhydantoinase A: P9841_03025.
* D-Galactose <=> D-Tagatose (R13545, EC 5.3.1.4). Catalysed by L-arabinose isomerase: araA.
* sn-Glycerol 3-phosphate <=> Glycerol. ATP + Glycerol <=> ADP + sn-Glycerol 3-phosphate (R00847, EC 2.7.1.30). Catalysed by glycerol kinase: glpK (P9841_14990).
* N-Acetyl-D-glucosamine 6-phosphate <=> N-Acetylmuramic acid 6-phosphate. (R)-Lactate + N-Acetyl-D-glucosamine 6-phosphate <=> N-Acetylmuramic acid 6-phosphate + H2O (R08555, EC 4.2.1.126). Catalysed by N-acetylmuramic acid 6-phosphate etherase: murQ (P9841_16975).
* Taurocholate <=> Cholic acid. Taurocholate + H2O <=> Cholic acid + Taurine (R02797, EC 3.5.1.24). Catalysed by choloylglycine hydrolase: bsh (P9841_15075).
* Glycocholate <=> Cholic acid. Glycocholate + H2O <=> Cholic acid + Glycine (R05835, EC 3.5.1.24). Catalysed by choloylglycine hydrolase: bsh.
* CDP-diacylglycerol <=> Phosphatidylglycerophosphate. CDP-diacylglycerol + sn-Glycerol 3-phosphate <=> CMP + Phosphatidylglycerophosphate (R01801, EC 2.7.8.5). Catalysed by CDP-diacylglycerol---glycerol-3-phosphate 3-phosphatidyltransferase: pgsA (P9841_18385).
* D-Glucose 6-phosphate <=> D-Glucose. ATP + D-Glucose <=> ADP + D-Glucose 6-phosphate (R00299, EC 2.7.1.2). Catalysed by glucokinase: P9841_12220.
* D-Glucose 6-phosphate <=> D-Fructose 6-phosphate (R00771, EC 5.3.1.9). Catalysed by glucose-6-phosphate isomerase: pgi.
* Cys-Gly <=> Glycine + L-Cysteine. Cys-Gly + H2O <=> L-Cysteine + Glycine (R00899, EC 3.4.11.2). Catalysed by aminopeptidase N: pepN (P9841_03940).
* R-S-Cysteinylglycine <=> S-Substituted L-cysteine. R-S-Cysteinylglycine + H2O <=> S-Substituted L-cysteine + Glycine (R04951, EC 3.4.11.2). Catalysed by aminopeptidase N: pepN.
* 4-Hydroxy-2-oxoglutarate <=> Glyoxylate. 4-Hydroxy-2-oxoglutarate <=> Pyruvate + Glyoxylate (R00470, EC 4.1.3.42). Catalysed by 2-dehydro-3-deoxyphosphogluconate aldolase / (4S)-4-hydroxy-2-oxoglutarate aldolase: eda.
* ITP <=> IMP. ITP + H2O <=> IMP + Diphosphate (R00720, EC 3.6.1.66). Catalysed by XTP/dITP diphosphohydrolase: rdgB.
* ITP <=> IDP. ATP + IDP <=> ADP + ITP (R00722, EC 2.7.4.6). Catalysed by nucleoside-diphosphate kinase: ndk.
* Ethanol <=> Acetaldehyde. Ethanol + NAD+ <=> Acetaldehyde + NADH + H+ (R00754, EC 1.1.1.1). Catalysed by acetaldehyde dehydrogenase / alcohol dehydrogenase: adhE; alcohol dehydrogenase, propanol-preferring: adhP.
* Butanal <=> Butanoyl-CoA. Butanal + CoA + NAD+ <=> Butanoyl-CoA + NADH + H+ (R01172, EC 1.2.1.10). Catalysed by acetaldehyde dehydrogenase / alcohol dehydrogenase: adhE.
* D-Xylose <=> D-Xylulose (R01432, EC 5.3.1.5). Catalysed by xylose isomerase: xylA.
* O-Acetyl-L-homoserine <=> L-Homoserine. Acetyl-CoA + L-Homoserine <=> CoA + O-Acetyl-L-homoserine (R01776, EC 2.3.1.31). Catalysed by homoserine O-acetyltransferase/O-succinyltransferase: P9841_08535.
* Mannitol <=> D-Mannitol 1-phosphate. D-Mannitol 1-phosphate + H2O <=> Mannitol + Orthophosphate (R02167, EC 3.1.3.22). Catalysed by mannitol-1-/sugar-/sorbitol-6-phosphatase: P9841_15195.
* Nicotinamide-beta-riboside <=> Nicotinamide. Nicotinamide-beta-riboside + Orthophosphate <=> Nicotinamide + alpha-D-Ribose 1-phosphate (R02294, EC 2.4.2.1). Catalysed by purine-nucleoside phosphorylase: deoD.
* Deoxyuridine <=> Uracil. Deoxyuridine + Orthophosphate <=> Uracil + 2-Deoxy-D-ribose 1-phosphate (R02484, EC 2.4.2.4, 2.4.2.1). Catalysed by thymidine phosphorylase: P9841_05710; purine-nucleoside phosphorylase: deoD.
* beta-D-Fructose 6-phosphate <=> alpha-D-Glucose 6-phosphate. alpha-D-Glucose 6-phosphate <=> beta-D-Fructose 6-phosphate (R02740, EC 5.3.1.9). Catalysed by glucose-6-phosphate isomerase: pgi.
* 2-Deoxy-D-ribose 5-phosphate <=> D-Glyceraldehyde 3-phosphate. 2-Deoxy-D-ribose 5-phosphate <=> D-Glyceraldehyde 3-phosphate + Acetaldehyde (R01066, EC 4.1.2.4). Catalysed by deoxyribose-phosphate aldolase: deoC (P9841_05690).
* UDP-N-acetylmuramoyl-L-alanine <=> UDP-N-acetylmuramoyl-L-alanyl-D-glutamate. ATP + UDP-N-acetylmuramoyl-L-alanine + D-Glutamate <=> ADP + Orthophosphate + UDP-N-acetylmuramoyl-L-alanyl-D-glutamate (R02783, EC 6.3.2.9). Catalysed by UDP-N-acetylmuramoylalanine--D-glutamate ligase: murD (P9841_18675).
* UDP-N-acetylmuramoyl-L-alanyl-gamma-D-glutamyl-L-lysine <=> UDPMurNAc(oyl-L-Ala-D-gamma-Glu-L-Lys-D-Ala-D-Ala). ATP + UDP-N-acetylmuramoyl-L-alanyl-gamma-D-glutamyl-L-lysine + D-Alanyl-D-alanine <=> ADP + Orthophosphate + UDPMurNAc(oyl-L-Ala-D-gamma-Glu-L-Lys-D-Ala-D-Ala) (R04573, EC 6.3.2.10). Catalysed by UDP-N-acetylmuramoyl-tripeptide--D-alanyl-D-alanine ligase: murF.
* UDPMurNAc(oyl-L-Ala-D-gamma-Glu-L-Lys-D-Ala-D-Ala) <=> MurAc(oyl-L-Ala-D-gamma-Glu-L-Lys-D-Ala-D-Ala)-diphospho-undecaprenol. UDPMurNAc(oyl-L-Ala-D-gamma-Glu-L-Lys-D-Ala-D-Ala) + di-trans,poly-cis-Undecaprenyl phosphate <=> UMP + MurAc(oyl-L-Ala-D-gamma-Glu-L-Lys-D-Ala-D-Ala)-diphospho-undecaprenol (R05629, EC 2.7.8.13). Catalysed by phospho-N-acetylmuramoyl-pentapeptide-transferase: mraY.
* XTP <=> Xanthosine 5'-phosphate. XTP + H2O <=> Xanthosine 5'-phosphate + Diphosphate (R02720, EC 3.6.1.66). Catalysed by XTP/dITP diphosphohydrolase: rdgB.
* Pantetheine <=> Pantetheine 4'-phosphate. ATP + Pantetheine <=> ADP + Pantetheine 4'-phosphate (R02971, EC 2.7.1.33). Catalysed by type I pantothenate kinase: coaA.
* UDP-N-acetylmuramoyl-L-alanine <=> UDP-N-acetylmuramate. ATP + UDP-N-acetylmuramate + L-Alanine <=> ADP + Orthophosphate + UDP-N-acetylmuramoyl-L-alanine (R03193, EC 6.3.2.8). Catalysed by UDP-N-acetylmuramate--alanine ligase: murC (P9841_18690).
* Carbamate <=> Carbamoyl phosphate. ATP + Carbamate <=> ADP + Carbamoyl phosphate (R01395, EC 6.3.5.5). Catalysed by carbamoyl-phosphate synthase large subunit: carB; carbamoyl-phosphate synthase small subunit: carA.
* Glutaminyl-tRNA <=> L-Glutamyl-tRNA(Gln). Glutaminyl-tRNA + L-Glutamate + Orthophosphate + ADP <=> L-Glutamyl-tRNA(Gln) + L-Glutamine + ATP + H2O (R03905, EC 6.3.5.7). Catalysed by aspartyl-tRNA(Asn)/glutamyl-tRNA(Gln) amidotransferase subunit A: gatA (P9841_05055); aspartyl-tRNA(Asn)/glutamyl-tRNA(Gln) amidotransferase subunit B: gatB (P9841_05050); aspartyl-tRNA(Asn)/glutamyl-tRNA(Gln) amidotransferase subunit C: gatC (P9841_05060).
* Cortolone <=> Tetrahydrocortisone. Cortolone + NAD+ <=> Tetrahydrocortisone + NADH + H+ (R04831, EC 1.1.1.53). Catalysed by 3alpha(or 20beta)-hydroxysteroid dehydrogenase: P9841_01450.
* Cortol <=> Urocortisol. Cortol + NAD+ <=> Urocortisol + NADH + H+ (R04834, EC 1.1.1.53). Catalysed by 3alpha(or 20beta)-hydroxysteroid dehydrogenase: P9841_01450.
* Pregnanediol <=> Pregnanolone. Pregnanediol + NAD+ <=> Pregnanolone + NADH + H+ (R04847, EC 1.1.1.53). Catalysed by 3alpha(or 20beta)-hydroxysteroid dehydrogenase: P9841_01450.
* Selenohomocysteine <=> L-Selenomethionine. Selenohomocysteine + 5-Methyltetrahydropteroyltri-L-glutamate <=> L-Selenomethionine + Tetrahydropteroyltri-L-glutamate (R09365, EC 2.1.1.14). Catalysed by 5-methyltetrahydropteroyltriglutamate--homocysteine methyltransferase: metE.
* L-Selenomethionine <=> Selenomethionyl-tRNA(Met). ATP + L-Selenomethionine + tRNA(Met) <=> AMP + Diphosphate + Selenomethionyl-tRNA(Met) (R04773, EC 6.1.1.10). Catalysed by methionyl-tRNA synthetase: metG (P9841_06550).
* D-Urobilinogen <=> Bilirubin beta-diglucuronide. Bilirubin beta-diglucuronide + 2 H2O + 3 Reduced acceptor <=> D-Urobilinogen + 2 D-Glucuronate + 3 Acceptor (R04979, EC 3.2.1.31). Catalysed by beta-glucuronidase: uidA.
* trans-3-Chloroallyl aldehyde <=> trans-3-Chloro-2-propene-1-ol. trans-3-Chloro-2-propene-1-ol + NAD+ <=> trans-3-Chloroallyl aldehyde + NADH + H+ (R05233, EC 1.1.1.1). Catalysed by acetaldehyde dehydrogenase / alcohol dehydrogenase: adhE; alcohol dehydrogenase, propanol-preferring: adhP.
* cis-3-Chloroallyl aldehyde <=> cis-3-Chloro-2-propene-1-ol. cis-3-Chloro-2-propene-1-ol + NAD+ <=> cis-3-Chloroallyl aldehyde + NADH + H+ (R05234, EC 1.1.1.1). Catalysed by acetaldehyde dehydrogenase / alcohol dehydrogenase: adhE; alcohol dehydrogenase, propanol-preferring: adhP.
* 4-Chlorocatechol <=> 5-Chloro-2-hydroxymuconic semialdehyde. 4-Chlorocatechol + Oxygen <=> 5-Chloro-2-hydroxymuconic semialdehyde (R05406, EC 1.13.11.2). Catalysed by catechol 2,3-dioxygenase: P9841_04455.
* (R)-Lipoate <=> Lipoyl-AMP. ATP + (R)-Lipoate <=> Diphosphate + Lipoyl-AMP (R07770, EC 6.3.1.20). Catalysed by lipoate---protein ligase: P9841_04935.
* Linamarin <=> Acetone cyanohydrin. Linamarin + H2O <=> Acetone cyanohydrin + beta-D-Glucose (R10040, EC 3.2.1.21). Catalysed by beta-glucosidase: P9841_04715, P9841_14855.
* (S)-2-Aminobutanoate <=> 2-Oxobutanoate. (S)-2-Aminobutanoate + 2-Oxoglutarate <=> 2-Oxobutanoate + L-Glutamate (R10991, EC 2.6.1.42). Catalysed by branched-chain amino acid aminotransferase: P9841_00740.
* (R)-Lipoate <=> Enzyme N6-(lipoyl)lysine. ATP + (R)-Lipoate + [Lipoyl-carrier protein]-L-lysine <=> Protein N6-(lipoyl)lysine + AMP + Diphosphate (R11143, EC 6.3.1.20). Catalysed by lipoate---protein ligase: P9841_04935.
* (R)-Lipoate <=> Lipoylprotein. ATP + (R)-Lipoate + Glycine cleavage system H <=> Lipoylprotein + AMP + Diphosphate (R12433, EC 6.3.1.20). Catalysed by lipoate---protein ligase: P9841_04935.
* Dihydrolipoate <=> Dihydrolipoyl-AMP. ATP + Dihydrolipoate <=> Dihydrolipoyl-AMP + Diphosphate (R12434). Catalysed by lipoate---protein ligase: P9841_04935.
* Daidzin <=> Daidzein. Daidzin + H2O <=> Daidzein + beta-D-Glucose (R13051, EC 3.2.1.21). Catalysed by beta-glucosidase: P9841_04715, P9841_14855.

[Other genes on the map]
* atpB (P9841_05305): F-type H+-transporting ATPase subunit a [K02108]
* atpE (P9841_05300): F-type H+-transporting ATPase subunit c [K02110]
* atpA (P9841_05285): F-type H+/Na+-transporting ATPase subunit alpha [K02111; EC 7.1.2.2, 7.2.2.1]
* atpD (P9841_05275): F-type H+/Na+-transporting ATPase subunit beta [K02112; EC 7.1.2.2, 7.2.2.1]
* P9841_05290: F0F1 ATP synthase subunit delta [K02113]
* P9841_05280: F0F1 ATP synthase subunit gamma [K02115]
* ctaD (P9841_02850): cytochrome c oxidase subunit I [K02274; EC 7.1.1.9]
* coxB (P9841_02855): cytochrome c oxidase subunit II [K02275; EC 7.1.1.9]
* P9841_00095: M15 family metallopeptidase [K07260; EC 3.4.17.14]
* P9841_14495: M15 family metallopeptidase [K07260; EC 3.4.17.14]
* P9841_02845: cytochrome c oxidase subunit 4 [K27109; EC 7.1.1.9]

[Modules complete in this genome]
* Serine biosynthesis, glycerate-3P => serine (M00020)
* Cysteine biosynthesis, serine => cysteine (M00021)
* C10-C20 isoprenoid biosynthesis, bacteria (M00364)
* C10-C20 isoprenoid biosynthesis, archaea (M00365)
* Histidine biosynthesis, PRPP => histidine (M00026)
* Ornithine biosynthesis, glutamate => ornithine (M00028)
* De novo purine biosynthesis, PRPP + glutamine => IMP (M00048)
* Adenine ribonucleotide biosynthesis, IMP => ADP,ATP (M00049)
* Pyrimidine ribonucleotide biosynthesis, UMP => UDP/UTP,CDP/CTP (M00052)
* Deoxyribonucleotide biosynthesis, ADP/GDP/CDP/UDP => dATP/dGTP/dCTP/dUTP (M00053)
* NADH:quinone oxidoreductase, prokaryotes (M00144)
* Succinate dehydrogenase, prokaryotes (M00149)
* Citrate cycle, second carbon oxidation, 2-oxoglutarate => oxaloacetate (M00011)
* Glycolysis, core module involving three-carbon compounds (M00002)
* Pentose phosphate pathway, oxidative phase, glucose-6P => ribulose-5P (M00006)
* Glycolysis (Embden-Meyerhof pathway), glucose => pyruvate (M00001)
* Pantothenate biosynthesis, valine/L-aspartate => pantothenate (M00119)
* Pentose phosphate pathway, non-oxidative phase, fructose-6P => ribose-5P (M00007)
* Coenzyme A biosynthesis, pantothenate => CoA (M00120)
* C5 isoprenoid biosynthesis, mevalonate pathway (M00095)
* Cytochrome c oxidase, prokaryotes (M00155)
* UDP-Glc biosynthesis, Glc => UDP-Glc (M00549)
* Glycine cleavage system (M00621)
* Galactose degradation, Leloir pathway, galactose => alpha-D-glucose-1P (M00632)
* UDP-Gal biosynthesis, Gal => UDP-Gal (M00554)
* F-type ATPase, prokaryotes and chloroplasts (M00157)
* Phosphate acetyltransferase-acetate kinase pathway, acetyl-CoA => acetate (M00579)
* Leucine biosynthesis, 2-oxoisovalerate => 2-oxoisocaproate (M00432)
* Pyruvate oxidation, pyruvate => acetyl-CoA (M00307)
* dTDP-L-Rha biosynthesis, Glc-1P => dTDP-L-Rha (M00793)
* Pyrimidine deoxyribonucleotide biosynthesis, UDP => dTTP (M00938)
* UDP-GlcNAc biosynthesis, prokaryotes, Fru-6P => UDP-GlcNAc (M00909)
* Pyridoxal phosphate biosynthesis, R5P + glyceraldehyde-3P + glutamine => pyridoxal-P (M00916)
* UDP-MurNAc biosynthesis, Fru-6P => UDP-MurNAc (M00995)
* Ornithine-ammonia cycle (M00978)
* GDP-Man biosynthesis, Fru-6P => GDP-Man (M01000)
